Terpenoid backbone biosynthesis in an organism or community that the file does not name
Subsystem of bg11-EX_photon_e:127.48-EX_fe2_e:6.61eminus05-EX_fe3_e:6.02eminus05-wt_24h_30Context_Model (extrevaro/e-merlin), a genome-scale metabolic model of an organism or community that the file does not name. It holds 3 reactions and 2 genes.
The model file names no subsystems; reactions are grouped by the subsystem or pathway that their identifiers have in BiGG, VMH, KEGG or MetaCyc, so a group may be only a fragment of its pathway.

1. 2C-methyl-D-erythritol 2,4 cyclodiphosphate dehydratase
   NADPH + 2-C-methyl-D-erythritol 2,4-cyclodiphosphate => H2O + NADP+ + 1-hydroxy-2-methyl-2-(E)-butenyl 4-diphosphate  (cytosol)
   Genes: SGL_RS07775

2. 1-hydroxy-2-methyl-2-(E)-butenyl 4-diphosphate reductase (dmpp), EC 1.17.1.2
   H+ + NADPH + 1-hydroxy-2-methyl-2-(E)-butenyl 4-diphosphate => H2O + NADP+ + Dimethylallyl diphosphate  (cytosol)
   Genes: SGL_RS13250

3. 1-hydroxy-2-methyl-2-(E)-butenyl 4-diphosphate reductase (ipdp), EC 1.17.1.2
   H+ + NADPH + 1-hydroxy-2-methyl-2-(E)-butenyl 4-diphosphate => H2O + NADP+ + Isopentenyl diphosphate  (cytosol)
   Genes: SGL_RS13250

Genes: SGL_RS13250, SGL_RS07775